One subsystem of AGORA2 Vibrio parahaemolyticus 10329, a genome-scale metabolic model of Vibrio parahaemolyticus 10329, version 2.01: 29 reactions and 35 genes.

reaction | equation | compartment | EC | gene rule | PMID
1-Pyrroline-4-hydroxy-2-carboxylate aminohydrolase (decyclizing) | 1-Pyrroline-4-hydroxy-2-carboxylate + H2O + H+ <=> 2,5-Dioxopentanoate + Ammonium | cytosol | 3.5.4.22 | LG43_RS05545 | -
trans-4-Hydroxy-L-proline 2-epimerase | trans-4-hydroxy-L-proline <=> cis-4-Hydroxy-D-proline | cytosol | 5.1.1.8 | LG43_RS05565 | -
5-deoxyadenosine nuclosidase | 5-Deoxyadenosine + H2O => 5-deoxyribose + Adenine | cytosol | - | - | -
acetylglutamate kinase | N-acetyl-L-glutamate(2-) + ATP => N-acetyl-L-gamma-glutamyl phosphate(3-) + ADP | cytosol | 2.7.2.8 | LG43_RS10185 | -
acetylornithine transaminase | N(2)-acetyl-L-ornithine + 2-Oxoglutarate <=> 2-acetamido-5-oxopentanoate + L-glutamate | cytosol | 2.6.1.11 | LG43_RS10000 | -
glutamate 5-kinase | ATP + L-glutamate => ADP + L-Glutamate 5-phosphate | cytosol | 2.7.2.11 | LG43_RS08720 | -
Glutamate-5-semialdehyde dehydrogenase, reversible | L-Glutamate 5-phosphate + H+ + NADPH <=> L-Glutamate 5-semialdehyde + NADP+ + phosphate | cytosol | 1.2.1.41 | LG43_RS08715 | -
allophanate hydrolase | Allophanate + H2O + 3 H+ => 2 CO2 + 2 Ammonium | cytosol | 3.5.1.54 | LG43_RS18315 and LG43_RS18310 | -
Arginine deiminase | L-arginine + H2O => L-citrulline + Ammonium | cytosol | 3.5.3.6 | LG43_RS13310 | -
arginine decarboxylase | L-arginine + H+ => agmatinium(2+) + CO2 | cytosol | 4.1.1.19 | LG43_RS15100 | -
Agmantine deiminase | agmatinium(2+) + H2O => N-Carbamoylputrescine + Ammonium | cytosol | 3.5.3.12 | LG43_RS22740 | -
agmatinase | agmatinium(2+) + H2O => Putrescine + Urea | cytosol | 3.5.3.11 | LG43_RS15095 | -
urease | H2O + 2 H+ + Urea => CO2 + 2 Ammonium | cytosol | 3.5.1.5 | (LG43_RS20250 and LG43_RS20255 and LG43_RS20245) or (unknown gene and LG43_RS20260 and LG43_RS20230 and LG43_RS20240) | -
Arginine succinyltransferase | L-arginine + Succinyl-CoA => CoA + H+ + N2-Succinyl-L-arginine | cytosol | 2.3.1.109 | LG43_RS10005 | -
L-Erythro-4-Hydroxyglutamate:2-Oxoglutarate Aminotransferase | 2-Oxoglutarate + erythro-4-hydroxy-L-glutamate(1-) => 4-hydroxy-2-oxoglutarate(2-) + L-glutamate | cytosol | 2.6.1.1 | LG43_RS03655 or LG43_RS18475 or LG43_RS07440 | -
2-dehydro-3-deoxy-phosphogluconate aldolase | 4-hydroxy-2-oxoglutarate(2-) <=> glyoxylate + Pyruvate | cytosol | 4.1.2.14 | (LG43_RS14635 or LG43_RS22165 or LG43_RS10525) and (LG43_RS10525 or LG43_RS22165 or LG43_RS14635) | -
gamma-glutamyl-gamma aminobutyric acid dehydrogenase | gamma-glutamyl-gamma-butyraldehyde + H2O + NADP+ <=> gamma-glutamyl-gamma aminobutyric acid + 2 H+ + NADPH | cytosol | 1.2.1.- | LG43_RS22745 or LG43_RS22725 | -
Gamma-glutamyl-gamma aminobutyric acid dehydrogenase, NAD | gamma-glutamyl-gamma-butyraldehyde + H2O + NAD+ <=> gamma-glutamyl-gamma aminobutyric acid + 2 H+ + NADH | cytosol | 1.2.1.- | LG43_RS22745 or LG43_RS22725 | -
methylthioadenosine nucleosidase | 5-Methylthioadenosine + H2O => 5-Methylthio-D-ribose + Adenine | cytosol | 3.2.2.16 | (LG43_RS19195 or LG43_RS12540) and (LG43_RS12540 or LG43_RS19195) | -
ornithine cyclodeaminase | Ornithine => Ammonium + L-proline | cytosol | 4.3.1.12 | LG43_RS05550 | -
L-ProlineNADP+ 5-oxidoreductase | NADP+ + L-proline <=> 1-Pyrroline-5-carboxylate + 2 H+ + NADPH | cytosol | 1.5.1.2 | LG43_RS00145 | -
L-ProlineNAD+ 5-Oxidoreductase | NAD+ + L-proline => 1-Pyrroline-5-carboxylate + 2 H+ + NADH | cytosol | 1.5.1.2, 1.5.99.8 | LG43_RS00145 | -
Proline Dehydrogenase | FAD + L-proline => 1-Pyrroline-5-carboxylate + FADH2 + H+ | cytosol | 1.5.-.-, 1.5.99.8 | LG43_RS22245 | -
Proline dehydrogenase (trans-4-Hydroxy-L-proline) | trans-4-hydroxy-L-proline + FAD <=> L-1-Pyrroline-3-hydroxy-5-carboxylate + FADH2 + H+ | cytosol | 1.5.99.8 | LG43_RS22245 | -
Succinylornithine transaminase | 2-Oxoglutarate + N2-Succinyl-L-ornithine => L-glutamate + N2-Succinyl-L-glutamate 5-semialdehyde | cytosol | 2.6.1.81 | LG43_RS10000 | -
Succinylglutamic semialdehyde dehydrogenase | H2O + NAD+ + N2-Succinyl-L-glutamate 5-semialdehyde => 2 H+ + NADH + N2-Succinyl-L-glutamate | cytosol | 1.2.1.71 | LG43_RS10010 | -
Succinylglutamate desuccinylase | H2O + N2-Succinyl-L-glutamate => L-glutamate + Succinate | cytosol | 3.5.1.96 | LG43_RS05665 | -
Spermidine acetyltransferase | Acetyl-CoA + Spermidine => N(1)-acetylspermidinium(2+) + CoA + H+ | cytosol | 2.3.1.57 | LG43_RS16450 | -
Spermidine acetyltransferase (N8) | Acetyl-CoA + Spermidine => CoA + H+ + N(8)-acetylspermidinium(2+) | cytosol | 2.3.1.57, 2.6.1.29 | LG43_RS16450 | -

Subsystem: Arginine and proline metabolism